Citric Acid Cycle in Pseudomonas protegens CHA0
Subsystem of EMBL GEMs Pseudomonas protegens CHA0, a genome-scale metabolic model of Pseudomonas protegens CHA0. It holds 12 reactions and 20 genes.
The model file names no subsystems; reactions are grouped by the subsystem or pathway that their identifiers have in BiGG, VMH, KEGG or MetaCyc, so a group may be only a fragment of its pathway.

reaction | equation | compartment | EC | gene rule | PMID
AKGDb: Oxoglutarate dehydrogenase (dihydrolipoamide S-succinyltransferase) | CoA + S Succinyldihydrolipoamide → Succinyl-CoA + Dihydrolipoamide | cytosol | 2.3.1.61 | odhB [WP_015634666_1] | -
SUCOAS: Succinyl-CoA synthetase (ADP-forming) | ATP + CoA + Succinate ⇌ ADP + Phosphate + Succinyl-CoA | cytosol | 6.2.1.5 | sucD [WP_003223019_1] and sucC [WP_009047768_1] | -
FUM: Fumarase | Fumarate + H2O ⇌ L-Malate | cytosol | 4.2.1.2 | fumC [WP_011060441_1] or PPRCHA0_RS22600 [WP_011062598_1] or PPRCHA0_RS24495 [WP_011063055_1] or PPRCHA0_RS04800 [WP_015634159_1] | -
MDH2: Malate dehydrogenase (ubiquinone 8 as acceptor) | L-Malate + Ubiquinone-8 → Oxaloacetate + Ubiquinol-8 | cytosol | - | mqo [WP_011060725_1] or mqo [WP_011063381_1] | -
CS: Citrate synthase | Acetyl-CoA + H2O + Oxaloacetate → Citrate + CoA + H+ | cytosol | 2.3.3.3 | gltA [WP_011060047_1] | -
ACONT: Aconitase | Citrate ⇌ Isocitrate | cytosol | 4.2.1.3 | acnA [WP_011060249_1] or acnB [WP_019094305_1] | -
ACONTb: Aconitase (half-reaction B, Isocitrate hydro-lyase) | Cis-Aconitate + H2O ⇌ Isocitrate | cytosol | 4.2.1.3 | acnA [WP_011060249_1] or acnB [WP_019094305_1] | -
ICDHyr: Isocitrate dehydrogenase (NADP) | Isocitrate + NADP+ ⇌ 2-Oxoglutarate + CO2 + NADPH | cytosol | 1.1.1.42 | icd [WP_011062175_1] or PPRCHA0_RS20330 [WP_041752415_1] | -
AKGDH: 2-Oxogluterate dehydrogenase | 2-Oxoglutarate + CoA + NAD+ → CO2 + NADH + Succinyl-CoA | cytosol | 2.3.1.61 | PPRCHA0_RS08955 [WP_011060052_1] and lpdA [WP_011060054_1] and odhB [WP_015634666_1] | -
ACONTa: Aconitase (half-reaction A, Citrate hydro-lyase) | Citrate ⇌ Cis-Aconitate + H2O | cytosol | 4.2.1.3 | acnA [WP_011060249_1] or acnB [WP_019094305_1] | -
CITL: Citrate lyase | Citrate → Acetate + Oxaloacetate | cytosol | 4.1.3.6 | PPRCHA0_RS13955 [WP_015635355_1] | -
SUCD1: Succinate dehydrogenase | FADH2 + Fumarate → FAD + Succinate | cytosol | 1.3.5.1 | WP_011060048.1 and sdhD [WP_011060049_1] and sdhA [WP_011060050_1] and PPRCHA0_RS08950 [WP_011060051_1] | -